AGORA 1.03 Yokenella regensburgei ATCC 43003: Reactions with no subsystem
Organism: Yokenella regensburgei ATCC 43003
27 reactions and 56 genes.

- ADP [cytosol] + 4 proton [extracellular space] + hydrogenphosphate [cytosol] => ATP [cytosol] + Water [cytosol] + 3 proton [cytosol]. ATP synthase (four protons for one ATP), encoded by 1002368.3.peg.1276 and 1002368.3.peg.1277 and 1002368.3.peg.1278 and 1002368.3.peg.1279 and 1002368.3.peg.1280 and 1002368.3.peg.1281 and 1002368.3.peg.1282 and 1002368.3.peg.1283.
- 2 proton [cytosol] + 0.5 O2 [cytosol] + Ubiquinol-8 [cytosol] => Water [cytosol] + 2 proton [extracellular space] + Ubiquinone-8 [cytosol]. cytochrome oxidase bd (ubiquinol-8: 2 protons), encoded by 1002368.3.peg.2391 and 1002368.3.peg.2392.
- Formate [cytosol] + 3 proton [cytosol] + Ubiquinone-8 [cytosol] => carbon dioxide [cytosol] + 2 proton [extracellular space] + Ubiquinol-8 [cytosol]. formate dehydrogenase (quinone-8: 2 protons) (EC 1.2.2.1), encoded by g.23117.CDS.981 and (g.23117.CDS.1201 or g.23117.CDS.1060 or g.23117.CDS.1242) and (g.23117.CDS.666 or g.23117.CDS.783 or g.23117.CDS.526) and g.23117.CDS.1892 and (g.23117.CDS.3189 or g.23117.CDS.3803 or g.23117.CDS.3231) and g.23117.CDS.3026 and g.23117.CDS.3472.
- Reduced FMN + Isethionic acid + O2 => FMN + glycolaldehyde + Water + proton + Sulfite in the cytosol. FMNH2-dependent monooxygenase (EC 1.14.14.5), encoded by g.23117.CDS.2240.
- Reduced FMN + methanesulfonate + O2 => formaldehyde + FMN + Water + proton + Sulfite in the cytosol. FMNH2-dependent monooxygenase (methanesulfonate) (EC 1.14.14.34, 1.14.14.5, 1.14.14.), encoded by g.23117.CDS.2240.
- ethanesulfonate + Reduced FMN + O2 => acetaldehyde + FMN + Water + proton + Sulfite in the cytosol. FMNH2-dependent monooxygenase (ethanesulfonate), encoded by g.23117.CDS.2240.
- butanesulfonate + Reduced FMN + O2 => Butanal + FMN + Water + proton + Sulfite in the cytosol. FMNH2-dependent monooxygenase (butanesulfonate) (EC 1.14.14.5), encoded by g.23117.CDS.2240.
- Reduced FMN + hexanesulfonate + O2 => FMN + Water + proton + hexanal + Sulfite in the cytosol. FMN-dependent monooxygenase (hexanesulfonate), encoded by g.23117.CDS.2240.
- Reduced FMN + O2 + sulfoacetate => FMN + glyoxylate + Water + proton + Sulfite in the cytosol. FMNH2-dependent monooxygenase (sulfoacetate), encoded by g.23117.CDS.2240.
- Reduced ferredoxin + Nicotinamide adenine dinucleotide phosphate => Oxidized ferredoxin + proton + Nicotinamide adenine dinucleotide phosphate - reduced in the cytosol. frdo (EC 1.18.1.2), encoded by g.23117.CDS.1226.
- Hydrogen [cytosol] + 2 proton [cytosol] + Ubiquinone-8 [cytosol] => 2 proton [extracellular space] + Ubiquinol-8 [cytosol]. hydrogenase (ubiquinone-8: 2 protons), encoded by (g.23117.CDS.3130 and g.23117.CDS.3765) or (g.23117.CDS.1923 and g.23117.CDS.2463 and g.23117.CDS.1923 and g.23117.CDS.1006 and unknown gene and g.23117.CDS.1459 and unknown genes and g.23117.CDS.1923 and g.23117.CDS.1270).
- proton + Nicotinamide adenine dinucleotide - reduced + Ubiquinone-8 => Nicotinamide adenine dinucleotide + Ubiquinol-8 in the cytosol. NADH dehydrogenase (ubiquinone-8 ), encoded by g.23117.CDS.2267 or g.23117.CDS.3558.
- 4.5 proton [cytosol] + Nicotinamide adenine dinucleotide - reduced [cytosol] + Ubiquinone-8 [cytosol] => 3.5 proton [extracellular space] + Nicotinamide adenine dinucleotide [cytosol] + Ubiquinol-8 [cytosol]. NADH dehydrogenase (ubiquinone-8 & 3.5 protons) (EC 1.6.5.3), encoded by g.23117.CDS.4076 and g.23117.CDS.4375 and g.23117.CDS.4177 and g.23117.CDS.3971 and g.23117.CDS.4123 and g.23117.CDS.4026 and g.23117.CDS.4165 and g.23117.CDS.4047 and g.23117.CDS.4108 and g.23117.CDS.4011 and g.23117.CDS.4304 and g.23117.CDS.4275 and g.23117.CDS.4304 and g.23117.CDS.4192.
- 5 proton + 3 Nicotinamide adenine dinucleotide - reduced + Nitrite => 2 Water + 3 Nicotinamide adenine dinucleotide + Ammonium in the cytosol. nitrite Reductase (NADH) (EC 1.7.1.15, 1.7.1.4), encoded by 1002368.3.peg.947 and 1002368.3.peg.948.
- 5 proton + 3 Nicotinamide adenine dinucleotide phosphate - reduced + Nitrite => 2 Water + 3 Nicotinamide adenine dinucleotide phosphate + Ammonium in the cytosol. Nitrite reductase (NADP) (EC 1.7.1.4), encoded by 1002368.3.peg.947 and 1002368.3.peg.948.
- 2 proton [cytosol] + Menaquinol 8 [cytosol] + 0.5 O2 [cytosol] => Water [cytosol] + 2 proton [extracellular space] + Menaquinone 8 [cytosol]. cytochrome oxidase bd (menaquinol-8: 2 protons), encoded by 1002368.3.peg.2391 and 1002368.3.peg.2392.
- Hydrogen [cytosol] + 2 proton [cytosol] + Menaquinone 8 [cytosol] => 2 proton [extracellular space] + Menaquinol 8 [cytosol]. Hydrogenase (menaquinone8: 2 protons), encoded by g.23117.CDS.3765 and g.23117.CDS.3130.
- Dimethyl sulfoxide + Menaquinol 8 => Dimethyl sulfide + Water + Menaquinone 8 in the cytosol. Dimethyl sulfoxide reductase (Menaquinol 8), encoded by (g.23117.CDS.3216 or g.23117.CDS.2700 or g.23117.CDS.3151) and g.23117.CDS.2753 and g.23117.CDS.2835.
- proton + Menaquinone 8 + Nicotinamide adenine dinucleotide - reduced => Menaquinol 8 + Nicotinamide adenine dinucleotide in the cytosol. NADH dehydrogenase (menaquinone-8 & 0 protons), encoded by g.23117.CDS.2267 or g.23117.CDS.3558.
- proton + Menaquinol 8 + Trimethylamine N-oxide => Water + Menaquinone 8 + trimethylamine in the cytosol. Trimethylamine N-oxide reductase (menaquinol 8), encoded by (g.23117.CDS.2700 or g.23117.CDS.3151 or g.23117.CDS.3216) and g.23117.CDS.2835 and g.23117.CDS.2753.
- proton [extracellular space] + Menaquinol 8 [cytosol] + Trimethylamine N-oxide [extracellular space] <=> Water [extracellular space] + Menaquinone 8 [cytosol] + trimethylamine [extracellular space]. Trimethylamine N-oxide reductase menaquinol 8 (extracellular), encoded by 1002368.3.peg.3567 and 1002368.3.peg.3568.
- 0.0030965 10-Formyltetrahydrofolate + 0.0030965 2-Demethylmenaquinone 8 + 0.0030965 5-Methyltetrahydrofolate + 0.0030965 acyl carrier protein + 0.025011 Peptidoglycan polymer (n subunits) + 0.0030965 Adenosylcobalamin + 0.42793 L-alanine + 0.0030965 S-Adenosyl-L-methionine + 0.2467 L-argininium(1+) + 0.20083 L-asparagine + 0.20083 L-aspartate(1-) + 40.1102 ATP + 0.0030965 calcium(2+) + 0.0030965 Chloride + 0.010648 cardiolipin (tetraoctadecanoyl, n-C18:0) + 0.010648 cardiolipin (14-methyl-hexadecanoyl, anteiso-C17) + 0.010648 cardiolipin (15-methyl-hexadecanoyl, iso-C17) + 0.0030965 Coenzyme A + 0.0030965 Co2+ + 0.025011 core oligosaccharide lipid A + 0.084104 CTP + 0.0030965 Cu2+ + 0.076146 L-cysteine + 0.014475 dATP + 0.017565 dCTP + 0.017565 dGTP + DNA replication + 0.014475 dTTP + 0.0030965 Flavin adenine dinucleotide oxidized + 0.0030965 Fe2+ + 0.0030965 Fe3+ + 0.21909 L-glutamine + 0.21909 L-glutamate(1-) + 0.50987 Glycine + 0.0030965 Reduced glutathione + 0.13541 GTP + 35.5403 Water + 0.079264 L-histidine + 0.2418 L-isoleucine + 0.0030965 potassium + 0.37539 L-leucine + 0.28544 L-lysinium(1+) + 0.1278 L-methionine + 0.0030965 magnesium + 0.0030965 Mn2+ + 0.0030965 Menaquinone 8 + 0.0030965 Nicotinamide adenine dinucleotide + 0.0030965 Nicotinamide adenine dinucleotide phosphate + 0.010648 phosphatidylethanolamine (dioctadecanoyl, n-C18:0) + 0.010648 Phosphatidylethanolamine (14-methyl-hexadecanoyl, anteiso-C17) + 0.010648 Phosphatidylethanolamine (15-methyl-hexadecanoyl, iso-C17) + 0.010648 Phosphatidylglycerol (dioctadecanoyl, n-C18:0) + 0.010648 Phosphatidylglycerol (14-methyl-hexadecanoyl, anteiso-C17) + 0.010648 Phosphatidylglycerol (15-methyl-hexadecanoyl, iso-C17) + 0.15452 L-phenylalanine + 0.0030965 Protoheme + 0.18435 L-proline + Protein biosynthesis + 0.0030965 Putrescine + 0.0030965 Pyridoxal 5-phosphate + 0.0030965 Ubiquinone-8 + 0.0030965 Riboflavin + RNA transcription + 0.17946 L-serine + 0.0030965 Siroheme + 0.0030965 sulfate + 0.0030965 Spermidine + 0.0030965 5,6,7,8-Tetrahydrofolate + 0.0030965 Thiamine diphosphate + 0.21107 L-threonine + 0.047202 L-tryptophan + 0.12068 L-tyrosine + 0.025011 Undecaprenyl diphosphate + 0.090832 UTP + 0.35223 L-valine + 0.0030965 Zinc => 0.025011 Peptidoglycan polymer (n-1 subunits) + 40 ADP + 0.0030965 apoprotein + Produced biomass + 0.0030965 Cobinamide + 0.0030965 5,6-Dimethylbenzimidazole + 40 proton + 39.9969 hydrogenphosphate + 0.4846 Diphosphate in the cytosol. biomass388, no gene assigned.
- 2-Demethylmenaquinol 8 [cytosol] + proton [extracellular space] + Trimethylamine N-oxide [extracellular space] <=> 2-Demethylmenaquinone 8 [cytosol] + Water [extracellular space] + trimethylamine [extracellular space]. Trimethylamine N-oxide reductase demethylmenaquinol 8 (extracellular), encoded by 1002368.3.peg.3567 and 1002368.3.peg.3568.
- 2-Demethylmenaquinone 8 + Hydrogen => 2-Demethylmenaquinol 8 in the cytosol. Hydrogenase (Demethylmenaquinone-8: 2 protons) (EC 1.18.99.1), encoded by g.23117.CDS.3765 and g.23117.CDS.3130.
- 2-Demethylmenaquinol 8 + Dimethyl sulfoxide => 2-Demethylmenaquinone 8 + Dimethyl sulfide + Water in the cytosol. Dimethyl sulfoxide reductase (Demethylmenaquinol 8), encoded by (g.23117.CDS.3216 or g.23117.CDS.3151 or g.23117.CDS.2700) and g.23117.CDS.2753 and g.23117.CDS.2835.
- 2-Demethylmenaquinone 8 + proton + Nicotinamide adenine dinucleotide - reduced => 2-Demethylmenaquinol 8 + Nicotinamide adenine dinucleotide in the cytosol. NADH dehydrogenase (demethylmenaquinone-8 & 0 protons), encoded by g.23117.CDS.3558 or g.23117.CDS.2267.
- 2-Demethylmenaquinol 8 + proton + Trimethylamine N-oxide => 2-Demethylmenaquinone 8 + Water + trimethylamine in the cytosol. Trimethylamine N-oxide reductase (demethylmenaquinol 8), encoded by g.23117.CDS.2835 and g.23117.CDS.2753 and (g.23117.CDS.3216 or g.23117.CDS.2700 or g.23117.CDS.3151).

Genes: 1002368.3.peg.1276, 1002368.3.peg.1277, 1002368.3.peg.1278, 1002368.3.peg.1279, 1002368.3.peg.1280, 1002368.3.peg.1281, 1002368.3.peg.1282, 1002368.3.peg.1283, 1002368.3.peg.2391, 1002368.3.peg.2392, g.23117.CDS.3216, g.23117.CDS.2700, g.23117.CDS.3151, g.23117.CDS.2753, g.23117.CDS.2835, g.23117.CDS.981, g.23117.CDS.1201, g.23117.CDS.1060, g.23117.CDS.1242, g.23117.CDS.666, g.23117.CDS.783, g.23117.CDS.526, g.23117.CDS.1892, g.23117.CDS.3189, g.23117.CDS.3803, g.23117.CDS.3231, g.23117.CDS.3026, g.23117.CDS.3472, g.23117.CDS.2240, g.23117.CDS.1226, g.23117.CDS.3130, g.23117.CDS.3765, g.23117.CDS.1923, g.23117.CDS.2463, g.23117.CDS.1006, g.23117.CDS.1459, g.23117.CDS.1270, g.23117.CDS.2267, g.23117.CDS.3558, g.23117.CDS.4076, g.23117.CDS.4375, g.23117.CDS.4177, g.23117.CDS.3971, g.23117.CDS.4123, g.23117.CDS.4026, g.23117.CDS.4165, g.23117.CDS.4047, g.23117.CDS.4108, g.23117.CDS.4011, g.23117.CDS.4304, g.23117.CDS.4275, g.23117.CDS.4192, 1002368.3.peg.947, 1002368.3.peg.948, 1002368.3.peg.3567, 1002368.3.peg.3568